flavin biosynthesis I (bacteria and plants) in Streptococcus gordonii str. Challis substr. CH1
Subsystem of Generated by homology with MetaCyc database (JunGeng/Microbiota-D3), a genome-scale metabolic model of Streptococcus gordonii str. Challis substr. CH1. It holds 3 reactions and 3 genes.

reaction | equation | compartment | EC | gene rule | PMID
RIBOPHOSPHAT-RXN: 5-amino-6-(5-phospho-D-ribitylamino)uracil phosphatase | 5-amino-6-(5-phospho-D-ribitylamino)uracil + H2O => 5-amino-6-(D-ribitylamino)uracil + phosphate | system | 3.1.3.104 | WP_011999937.1 or WP_012000244.1 | -
RIBOFLAVINKIN-RXN: riboflavin kinase | ATP + riboflavin => ADP + FMN + H+ | system | 2.7.1.26 | WP_012000463.1 | -
FADSYN-RXN: FAD synthetase;FMN adenylyltransferase | ATP + FMN + H+ => FAD + diphosphate | system | 2.7.7.2 | WP_012000463.1 | -